Murein Recycling in Rhodovulum sulfidophilum AB26
Subsystem of EMBL GEMs Rhodovulum sulfidophilum AB26, a genome-scale metabolic model of Rhodovulum sulfidophilum AB26. It holds 16 reactions and 20 genes.
The model file names no subsystems; reactions are grouped by the subsystem or pathway that their identifiers have in BiGG, VMH, KEGG or MetaCyc, so a group may be only a fragment of its pathway.

- H2O + Two disacharide linked murein units, pentapeptide crosslinked tetrapeptide (A2pm->D-ala) (middle of chain) -> Two linked disacharide pentapeptide and tetrapeptide murein units (uncrosslinked, middle of chain) in the periplasm. Murein D,D-endopeptidase (murein5px4p) (periplasm), encoded by WP_075783866.1 or WP_075785035.1.
- H2O + Three disacharide linked murein units (tetrapeptide crosslinked tetrapeptide (A2pm->D-ala) & tetrapeptide corsslinked tetrapeptide (A2pm->D-ala)) (middle of chain) -> Three disacharide linked murein units (tetrapeptide crosslinked tetrapeptide (A2pm->D-ala), one uncrosslinked tetrapaptide) (middle of chain) in the periplasm. Murein D,D-endopeptidase (murein4px4px4p) (periplasm), encoded by WP_075783866.1 or WP_075785035.1.
- Three disacharide linked murein units (tetrapeptide crosslinked tetrapeptide (A2pm->D-ala), one uncrosslinked tetrapaptide) (middle of chain) -> N-Acetyl-D-glucosamine(anhydrous)N-Acetylmuramyl-tetrapeptide + Two disacharide linked murein units, tetrapeptide corsslinked tetrapeptide (A2pm->D-ala) (middle of chain) in the periplasm. Murein lytic transglycosylase (murein4px4p4p) (periplasm), encoded by WP_075787423.1 or WP_075787448.1 or WP_081382042.1 or WP_081382285.1.
- N-Acetyl-D-glucosamine(anhydrous)N-Acetylmuramyl-tetrapeptide + H2O -> L-alanine-D-glutamate-meso-2,6-diaminoheptanedioate-D-alanine + N-Acetyl-D-glucosamine(anhydrous)N-Acetylmuramic acid in the periplasm. N-Acetyl-D-glucosamine(anhydrous)N-Acetylmuramyl-tetrapeptide amidase (periplasm), encoded by WP_075785782.1.
- ATP [cytosol] + H2O [cytosol] + L-alanine-D-glutamate-meso-2,6-diaminoheptanedioate-D-alanine [periplasm] -> L-alanine-D-glutamate-meso-2,6-diaminoheptanedioate-D-alanine [cytosol] + ADP [cytosol] + H+ [cytosol] + Phosphate [cytosol]. Tetrapeptide (LalaDgluMdapDala) transport via ABC system (periplasm), encoded by (WP_075785842.1 and WP_075785843.1 and WP_075786470.1 and WP_075787629.1 and WP_081382077.1) or (WP_075785843.1 and WP_075786470.1 and WP_075787067.1 and WP_075787629.1 and WP_081382077.1).
- L-alanine-D-glutamate-meso-2,6-diaminoheptanedioate-D-alanine + H2O -> L-alanine-D-glutamate-meso-2,6-diaminoheptanedioate + D-Alanine in the cytosol. Tetrapeptide L,D-carboxypeptidase, no gene assigned.
- L-alanine-D-glutamate-meso-2,6-diaminoheptanedioate + H2O -> Meso-2,6-Diaminoheptanedioate + L-alanine-D-glutamate in the cytosol. L-alanyl-gamma-D-glutamyl-meso-diaminopimelate hydrolase, no gene assigned.
- L-alanine-D-glutamate <-> L-alanine-L-glutamate in the cytosol. L-alanyl-gamma-glutamate epimerase (EC 5.1.1.20), encoded by WP_075786197.1.
- L-alanine-L-glutamate + H2O -> L-Alanine + L-Glutamate in the cytosol. L-alanyl-gamma-L-glutamate peptidase (EC 3.4.13.18), no gene assigned.
- H2O + Two disacharide linked murein units, tetrapeptide corsslinked tetrapeptide (A2pm->D-ala) (middle of chain) -> Two linked disacharide tetrapeptide murein units (uncrosslinked, middle of chain) in the periplasm. Murein D,D-endopeptidase (murein4px4p) (periplasm), encoded by WP_075783866.1 or WP_075785035.1.
- Two linked disacharide tetrapeptide murein units (uncrosslinked, middle of chain) -> 2 N-Acetyl-D-glucosamine(anhydrous)N-Acetylmuramyl-tetrapeptide in the periplasm. Murein lytic transglycosylase (murein4p4p) (periplasm), encoded by WP_075787423.1 or WP_075787448.1 or WP_081382042.1 or WP_081382285.1.
- H2O + Two disacharide linked murein units, tripeptide crosslinked tripeptide (A2pm->A2pm) (middle of chain) -> Two linked disacharide tripeptide murein units (uncrosslinked, middle of chain) in the periplasm. Murein L,D-endopeptidase (murein3px3p) (periplasm), encoded by WP_075783838.1 or WP_075785191.1 or WP_075785704.1 or WP_075786317.1 or WP_081382121.1 or WP_081382259.1.
- Two linked disacharide tripeptide murein units (uncrosslinked, middle of chain) -> 2 N-Acetyl-D-glucosamine(anhydrous)N-Acetylmuramyl-tripeptide in the periplasm. Murein lytic transglycosylase (murein3p3p) (periplasm), encoded by WP_075787423.1 or WP_075787448.1 or WP_081382042.1 or WP_081382285.1.
- N-Acetyl-D-glucosamine(anhydrous)N-Acetylmuramyl-tripeptide + H2O -> L-alanine-D-glutamate-meso-2,6-diaminoheptanedioate + N-Acetyl-D-glucosamine(anhydrous)N-Acetylmuramic acid in the periplasm. N-Acetyl-D-glucosamine(anhydrous)N-Acetylmuramyl-tripeptide amidase (periplasm), encoded by WP_075785782.1.
- H2O + Two disacharide linked murein units, pentapeptide corsslinked tripeptide (A2pm->A2pm) (middle of chain) -> Two linked disacharide pentapeptide and tripeptide murein units (uncrosslinked, middle of chain) in the periplasm. Murein L,D-endopeptidase (murein5px3p) (periplasm), encoded by WP_075783838.1 or WP_075785191.1 or WP_075785704.1 or WP_075786317.1 or WP_081382121.1 or WP_081382259.1.
- Two linked disacharide tetrapeptide and tripeptide murein units (uncrosslinked, middle of chain) -> N-Acetyl-D-glucosamine(anhydrous)N-Acetylmuramyl-tripeptide + N-Acetyl-D-glucosamine(anhydrous)N-Acetylmuramyl-tetrapeptide in the periplasm. Murein lytic transglycosylase (murein4p3p) (periplasm), encoded by WP_075787423.1 or WP_075787448.1 or WP_081382042.1 or WP_081382285.1.